EMBL GEMs Bacteroides caccae ATCC 43185: Membrane bioenergetics
Organism: Bacteroides caccae ATCC 43185
3 reactions and 2 genes.
The model file names no subsystems; reactions are grouped by the subsystem or pathway that their identifiers have in BiGG, VMH, KEGG or MetaCyc, so a group may be only a fragment of its pathway.

1. FMN reductase  NADPH dependent (FMNRy)
   FMN + H+ + NADPH -> NADP+ + Flavin mononucleotide reduced  (cytosol)
   Genes: WP_005678737.1

2. NADH dehydrogenase  Menaquinone 7  no proton (NADH4)
   H+ + NADH + Menaquinone 7 -> NAD+ + Menaquinol 7  (cytosol)
   Genes: WP_022042119.1

3. Nitrate reductase (NTR3B)
   2 H+ [cytosol] + Nitrate [cytosol] + Menaquinol 7 [cytosol] -> H2O [cytosol] + Nitrite [cytosol] + 2 H+ [extracellular space] + Menaquinone 7 [cytosol]

Genes: WP_005678737.1, WP_022042119.1